BiGGr 562_16323: Tyrosine, Tryptophan, and Phenylalanine Metabolism
Organism: Escherichia coli (genome 562.16323)
24 reactions and 24 genes.
The model file names no subsystems; reactions are grouped by the subsystem or pathway that their identifiers have in BiGG, VMH, KEGG or MetaCyc, so a group may be only a fragment of its pathway.

reaction | equation | compartment | EC | gene rule | PMID
DDPA: 3-deoxy-D-arabino-heptulosonate 7-phosphate synthetase | D-erythrose 4-phosphate(2-) + water + phosphonatoenolpyruvate -> 7-phospho-2-dehydro-3-deoxy-D-arabino-heptonate + hydrogenphosphate | cytosol | 2.5.1.54 | BPCIENNM_01360 or BPCIENNM_03584 or BPCIENNM_02457 | -
DHQS: 3-dehydroquinate synthase | 7-phospho-2-dehydro-3-deoxy-D-arabino-heptonate -> 3-dehydroquinate + hydrogenphosphate | cytosol | 4.2.3.4 | BPCIENNM_00486 | -
DHQTi: 3-dehydroquinate dehydratase, irreversible | 3-dehydroquinate -> 3-dehydroshikimate + water | cytosol | 4.2.1.10 | BPCIENNM_02469 | -
SHK3Dr: shikimate dehydrogenase | 3-dehydroshikimate + hydron + NADPH(4-) <-> NADP(3-) + shikimate | cytosol | 1.1.1.25, 1.1.1.282 | BPCIENNM_00581 or BPCIENNM_02470 | -
QUINDHyi: Quinate dehydrogenase (NADP) | NADP(3-) + (-)-quinic acid -> 3-dehydroquinate + 2 hydron + NADPH(4-) | cytosol | - | BPCIENNM_02470 | -
IGPS: indole-3-glycerol-phosphate synthase | 1-(2-carboxylatophenylamino)-1-deoxy-D-ribulose 5-phosphate(3-) + hydron -> (1S,2R)-1-C-(indol-3-yl)glycerol 3-phosphate(2-) + carbon dioxide + water | cytosol | 4.1.1.48 | BPCIENNM_02932 | -
TRPS3: tryptophan synthase (indoleglycerol phosphate) | (1S,2R)-1-C-(indol-3-yl)glycerol 3-phosphate(2-) -> glyceraldehyde 3-phosphate(2-) + 3H-indole | cytosol | 4.1.2.8, 4.2.1.20 | BPCIENNM_02934 and BPCIENNM_02933 | -
TRPAS2: Tryptophanase (L-tryptophan) | water + L-tryptophan zwitterion <-> 3H-indole + ammonium + pyruvate | cytosol | 4.1.99.1 | BPCIENNM_00075 | -
TRPS2: tryptophan synthase (indole) | 3H-indole + L-serine -> water + L-tryptophan zwitterion | cytosol | 4.2.1.122, 4.2.1.20 | BPCIENNM_02934 and BPCIENNM_02933 | -
TRPS1: tryptophan synthase (indoleglycerol phosphate) | (1S,2R)-1-C-(indol-3-yl)glycerol 3-phosphate(2-) + L-serine -> glyceraldehyde 3-phosphate(2-) + water + L-tryptophan zwitterion | cytosol | 4.2.1.20 | BPCIENNM_02934 and BPCIENNM_02933 | -
PPNDH: prephenate dehydratase | hydron + prephenate(2-) -> carbon dioxide + water + keto-phenylpyruvate | cytosol | 4.2.1.51, 4.2.1.91 | BPCIENNM_01362 | -
PHETA1: phenylalanine transaminase | 2-oxoglutarate(2-) + L-phenylalanine zwitterion <-> L-glutamate(1-) + keto-phenylpyruvate | cytosol | 2.6.1.1, 2.6.1.5, 2.6.1.57 | BPCIENNM_04765 or BPCIENNM_03360 or BPCIENNM_00138 | -
TYRTA: tyrosine transaminase | 2-oxoglutarate(2-) + L-tyrosine <-> 3-(4-hydroxyphenyl)pyruvate + L-glutamate(1-) | cytosol | 2.6.1.1, 2.6.1.5, 2.6.1.57 | BPCIENNM_04765 or BPCIENNM_03360 or BPCIENNM_00138 | -
SHKK: shikimate kinase | ATP(4-) + shikimate -> ADP(3-) + hydron + 3-phosphonatoshikimate(3-) | cytosol | 2.7.1.71 | BPCIENNM_00485 or BPCIENNM_03968 | -
PSCVT: 3-phosphoshikimate 1-carboxyvinyltransferase | phosphonatoenolpyruvate + 3-phosphonatoshikimate(3-) <-> 5-O-(1-carboxylatovinyl)-3-phosphonatoshikimate + hydrogenphosphate | cytosol | 2.5.1.19 | BPCIENNM_03380 | -
CHORS: chorismate synthase | 5-O-(1-carboxylatovinyl)-3-phosphonatoshikimate -> chorismate(2-) + hydrogenphosphate | cytosol | 4.2.3.5 | BPCIENNM_01670 | -
ANS: anthranilate synthase | chorismate(2-) + L-glutamine -> anthranilate + L-glutamate(1-) + hydron + pyruvate | cytosol | 4.1.3.27 | BPCIENNM_02931 and BPCIENNM_02930 | -
ANPRT: anthranilate phosphoribosyltransferase | anthranilate + 5-O-phosphonato-alpha-D-ribofuranosyl diphosphate(5-) -> diphosphate(3-) + N-(5-phosphonato-beta-D-ribosyl)anthranilate | cytosol | 2.4.2.18 | BPCIENNM_02931 | -
PRAIi: phosphoribosylanthranilate isomerase (irreversible) | N-(5-phosphonato-beta-D-ribosyl)anthranilate -> 1-(2-carboxylatophenylamino)-1-deoxy-D-ribulose 5-phosphate(3-) | cytosol | 5.3.1.24 | BPCIENNM_02932 | -
ACANTHAT: acetyl-CoA:anthranilate acetyltransferase | acetyl-CoA(4-) + anthranilate -> N-acetylanthranilate + coenzyme A(4-) | cytosol | - | BPCIENNM_02682 | -
CHORM: chorismate mutase | chorismate(2-) -> prephenate(2-) | cytosol | 5.4.99.5 | BPCIENNM_01362 or BPCIENNM_01361 | -
PPND: prephenate dehydrogenase | NAD(1-) + prephenate(2-) -> 3-(4-hydroxyphenyl)pyruvate + carbon dioxide + NADH(2-) | cytosol | 1.3.1.12 | BPCIENNM_01361 | -
TYRPpp: phospho-L-tyrosine phosphatase (periplasmic) | water + O(4)-phosphonatotyrosine(2-) -> hydrogenphosphate + L-tyrosine | periplasm | - | BPCIENNM_04763 | -
QUINDH: Quinate dehydrogenase | NAD(1-) + (-)-quinic acid -> 3-dehydroquinate + 2 hydron + NADH(2-) | cytosol | 1.1.1.24, 1.1.1.282 | BPCIENNM_02470 | -

Genes: BPCIENNM_00581, BPCIENNM_02470, BPCIENNM_00075, BPCIENNM_02934, BPCIENNM_02933, BPCIENNM_03380, BPCIENNM_02931, BPCIENNM_02930, BPCIENNM_01362, BPCIENNM_01361, BPCIENNM_01670, BPCIENNM_02932, BPCIENNM_02469, BPCIENNM_01360, BPCIENNM_03584, BPCIENNM_02457, BPCIENNM_04765, BPCIENNM_03360, BPCIENNM_00138, BPCIENNM_02682, BPCIENNM_04763, BPCIENNM_00485, BPCIENNM_03968, BPCIENNM_00486